Phenylalanine, tyrosine and tryptophan biosynthesis in an organism or community that the file does not name
Subsystem of Model Exported from COBRA Toolbox (HerbertYao/algal-pcFBA), a genome-scale metabolic model of an organism or community that the file does not name. It holds 3 reactions.
The model file names no subsystems; reactions are grouped by the subsystem or pathway that their identifiers have in BiGG, VMH, KEGG or MetaCyc, so a group may be only a fragment of its pathway.

- L-Arogenate => CO2 + H2O + L-Phenylalanine in the chloroplast. Arogenate dehydratase (EC 4.2.1.51), no gene assigned.
- L-Arogenate + NAD+ => CO2 + H+ + Reduced nicotinamide adenine dinucleotide + L-Tyrosine in the chloroplast. Arogenate dehydrogenase (EC 1.3.1.43), no gene assigned.
- 1-(2-Carboxyphenylamino)-1-deoxy-D-ribulose 5-phosphate <=> CO2 + H2O + 1-C-(Indol-3-yl)glycerol 3-phosphate in the chloroplast. Indole-3-glycerol phosphate synthase (EC 4.1.1.48), no gene assigned.